Propanoate metabolism in Propionibacterium acnes TypeIA2 P.acn33
Subsystem of Path2Models BMID000000141936, a genome-scale metabolic model of Propionibacterium acnes TypeIA2 P.acn33. It holds 17 reactions and 16 genes.
The model assigns no subsystems; reactions are grouped by the KEGG pathway of their KEGG reaction, so a group may be only a fragment of its pathway. Arrows are two-way because the pipeline did not curate directions.

1. 3-Hydroxypropionyl-CoA hydro-lyase (MNXR4458_i), EC 4.2.1.116, 4.2.1.17
   H2O + acryloyl-CoA(4-) ⇌ 3-hydroxypropanoyl-CoA(4-)  (intracellular)
   Genes: TIA2EST2_09225

2. ATP:propanoate adenylyltransferase (MNXR5887_i), EC 2.8.3.1, 6.2.1.1, 6.2.1.17
   H(+) + ATP + propionate ⇌ diphosphate(3-) + propanoyl-AMP(1-)  (intracellular)
   Genes: TIA2EST2_04450

3. Propionyladenylate:CoA propionyltransferase (MNXR5630_i), EC 6.2.1.1, 6.2.1.17
   H(+) + AMP + propionyl-CoA(4-) ⇌ CoA + propanoyl-AMP(1-)  (intracellular)
   Genes: TIA2EST2_04450

4. 3-oxopropanoate:NADP+ oxidoreductase (CoA-malonylating) (MNXR8994_i), EC 1.2.1.-, 1.2.1.18, 1.2.1.75
   H(+) + malonyl-CoA(5-) + NADPH ⇌ CoA + 3-oxopropanoate + NADP(+)  (intracellular)
   Genes: TIA2EST2_02200

5. 3-Oxopropanoate:NAD+ oxidoreductase (decarboxylating, CoA-acetylating) (MNXR3607_i), EC 1.2.1.-, 1.2.1.18, 1.2.1.27
   CoA + 3-oxopropanoate + NAD(+) ⇌ NADH(2-) + CO(2) + acetyl-CoA(4-)  (intracellular)
   Genes: TIA2EST2_02200 or MetaCyc_GJX4_433_MONOMER

6. 3-Oxopropanoate:NADP+ oxidoreductase (decarboxylating, CoA-acetylating) (MNXR5704_i), EC 1.2.1.-, 1.2.1.18
   CO(2) + acetyl-CoA(4-) + NADPH ⇌ CoA + 3-oxopropanoate + NADP(+)  (intracellular)
   Genes: TIA2EST2_02200

7. Acetyl-CoA:carbon-dioxide ligase (ADP-forming) (MNXR358_i), EC 6.4.1.2
   H(+) + malonyl-CoA(5-) + ADP + phosphate ⇌ acetyl-CoA(4-) + ATP + bicarbonate  (intracellular)
   Genes: TIA2EST2_08365

8. Propanoyl-CoA:carbon-dioxide ligase (ADP-forming) (MNXR4384_i), EC 6.4.1.3
   H(+) + (S)-methylmalonyl-CoA(5-) + ADP + phosphate ⇌ ATP + bicarbonate + propionyl-CoA(4-)  (intracellular)
   Genes: TIA2EST2_08310

9. (S)-Methylmalonate semialdehyde:NAD+ oxidoreductase (CoA-propanoylating) (MNXR3609_i), EC 1.2.1.27
   CoA + NAD(+) + (S)-methylmalonate semialdehyde ⇌ NADH(2-) + CO(2) + propionyl-CoA(4-)  (intracellular)
   Genes: TIA2EST2_02200

10. propanal:NAD+ oxidoreductase (CoA-acylating) (MNXR3606_i), EC 1.2.1.10, 1.2.1.27
   H(+) + NADH(2-) + propionyl-CoA(4-) ⇌ CoA + NAD(+) + propanal  (intracellular)
   Genes: TIA2EST2_08475

11. 3-Oxopropanoate:NAD+ oxidoreductase (decarboxylating, CoA-acetylating) (MNXR15324_i), EC 1.2.1.18
   H(+) + NADH(2-) + (R)-methylmalonyl-CoA(5-) ⇌ CoA + NAD(+) + (S)-methylmalonate semialdehyde  (intracellular)
   Genes: TIA2EST2_02200

12. 2-Hydroxybutyrate:NAD+ oxidoreductase (MNXR96_i), EC 1.1.1.27
   H(+) + NADH(2-) + 2-oxobutanoate ⇌ 2-hydroxybutyrate + NAD(+)  (intracellular)
   Genes: TIA2EST2_00070 or TIA2EST2_04340 or TIA2EST2_09505

13. Propane-1,3-diol:NAD+ 1-oxidoreductase (MNXR15038_i), EC 1.1.1.1, 1.1.1.202
   H(+) + NADH(2-) + propanal ⇌ propan-1-ol + NAD(+)  (intracellular)
   Genes: MetaCyc_GJX4_23_MONOMER

14. Succinate:CoA ligase (ADP-forming) (MNXR4958_i), EC 6.2.1.4, 6.2.1.5
   ADP + phosphate + succinyl-CoA(5-) ⇌ CoA + succinate(2-) + ATP  (intracellular)
   Genes: TIA2EST2_08540 or TIA2EST2_08545

15. Succinate:CoA ligase (GDP-forming) (MNXR55927_i), EC 6.2.1.4
   H(+) + CoA + succinate(2-) + GTP ⇌ GDP(2-) + phosphate + succinyl-CoA(5-)  (intracellular)
   Genes: TIA2EST2_08540 or TIA2EST2_08545

16. (R)-Methylmalonyl-CoA CoA-carbonylmutase (MNXR3604_i), EC 5.4.99.2
   succinyl-CoA(5-) ⇌ (R)-methylmalonyl-CoA(5-)  (intracellular)
   Genes: TIA2EST2_02920 or TIA2EST2_02925

17. Methylmalonyl-CoA epimerase (MNXR3601_i), EC 5.1.99.1
   (R)-methylmalonyl-CoA(5-) ⇌ (S)-methylmalonyl-CoA(5-)  (intracellular)
   Genes: TIA2EST2_05395

Genes: TIA2EST2_08540, TIA2EST2_08545, TIA2EST2_02920, TIA2EST2_02925, TIA2EST2_05395, TIA2EST2_08310, TIA2EST2_02200, TIA2EST2_09225, MetaCyc_GJX4_433_MONOMER, TIA2EST2_08475, TIA2EST2_04450, TIA2EST2_00070, TIA2EST2_04340, TIA2EST2_09505, TIA2EST2_08365, MetaCyc_GJX4_23_MONOMER